One subsystem of 2702.104 (emmamglass/bacterialvaginosis_interactions), a genome-scale metabolic model of Gardnerella vaginalis: 7 reactions and 8 genes.
The model file names no subsystems; reactions are grouped by the subsystem or pathway that their identifiers have in BiGG, VMH, KEGG or MetaCyc, so a group may be only a fragment of its pathway.
The model names genes by KEGG entries, such as gvg:HMPREF0421_20826. These are probably homologs, not this organism's own genes.

- UTP + Glucose-1-phosphate <-> PPi + UDP-glucose in the cytosol. GALU (EC 2.7.7.9), encoded by gvg:HMPREF0421_20826.
- 2-Dehydro-3-deoxy-D-xylonate <-> Pyruvate + Glycolaldehyde in the cytosol. 2-Dehydro-3-Deoxy-D-Pentonate Glycolaldehyde-Lyase (Pyruvate-Forming) (EC 4.1.2.28), encoded by gvg:HMPREF0421_20691 or est:DN752_12410.
- D-Lyxulose + ATP <-> ADP + H+ + D-Xylulose5-phosphate in the cytosol. Xylulokinase (EC 2.7.1.17), encoded by gvg:HMPREF0421_21244.
- L-ribulose-5-phosphate <-> D-Xylulose5-phosphate in the cytosol. L-ribulose-5-phosphate 4-epimerase (EC 5.1.3.4), encoded by gvh:HMPREF9231_1182.
- alpha-L-Arabinose <-> L-Ribulose in the cytosol. L-Arabinose aldose-ketose-isomerase (EC 5.3.1.4), encoded by gvh:HMPREF9231_1181 or gvg:HMPREF0421_20374.
- ATP + L-Ribulose <-> L-ribulose-5-phosphate + ADP + H+ in the cytosol. ATP:L-ribulose 5-phosphotransferase (EC 2.7.1.16), encoded by lpl:lp_3556.
- alpha-D-Ribulose + ATP <-> ADP + H+ + D-Ribulose5-phosphate in the cytosol. ATP:D-ribulose 5-phosphotransferase (EC 2.7.1.16), encoded by lpl:lp_3556.

Genes: gvg:HMPREF0421_20826, gvh:HMPREF9231_1182, gvg:HMPREF0421_20691, est:DN752_12410, gvg:HMPREF0421_21244, gvh:HMPREF9231_1181, gvg:HMPREF0421_20374, lpl:lp_3556

Subsystem: Pentose and glucuronate interconversions